Cationic antimicrobial peptide (CAMP) resistance - Chlamydia trachomatis G/11074
KEGG pathway ctn01503
Organism: Chlamydia trachomatis G/11074 (Prokaryotes > Bacteria > Chlamydiota > Chlamydia)
Projected from a reference pathway through KEGG orthologs, so not all of it need apply to this organism.
Class: Human Diseases > Drug resistance: antimicrobial

## Interactions and regulation (reference wiring, genes placed by orthology)
- Key: -> activation, -| inhibition, => induced expression, =| repressed expression, --- binding, -+- dissociation, ..> indirect effect, -/- lost interaction, ... state change.
- G11074_02790 [lpxA] -> KDO2-lipid A

## Genes
- G11074_01375: N-acetylmuramoyl-L-alanine amidase [K01448; EC 3.5.1.28]
- G11074_04370: serine protease [K04771; EC 3.4.21.107]
- G11074_02790: UDP-N-acetylglucosamine acyltransferase [K00677; EC 2.3.1.129]
